139.96 (emmamglass/PATHGENN): genome-scale metabolic model of Borreliella burgdorferi
File 139.96.sbml in the GitHub repository emmamglass/PATHGENN.

The model has 396 reactions, 458 metabolites and 224 genes. Metabolites by compartment: cytosol 429, extracellular 29.
The model file names no subsystems; reactions are grouped by the subsystem or pathway that their identifiers have in BiGG, VMH, KEGG or MetaCyc, so a group may be only a fragment of its pathway.

Subsystems (reactions, genes):
- Exchange and demand reactions: 62, 0
- Pyrimidine metabolism: 42, 18
- Purine metabolism: 41, 32
- Transport: 24, 0
- Reactions with no subsystem: 22, 30
- Glycolysis / Gluconeogenesis: 18, 19
- Terpenoid backbone biosynthesis: 9, 8
- Glycerophospholipid metabolism: 9, 6
- Pantothenate and CoA biosynthesis: 9, 6
- Fructose and mannose metabolism: 9, 11
- Amino sugar and nucleotide sugar metabolism: 8, 8
- Porphyrin and chlorophyll metabolism: 7, 7
- Cysteine and methionine metabolism: 7, 9
- Nicotinate and nicotinamide metabolism: 7, 7
- Pentose phosphate pathway: 6, 8
- Peptidoglycan biosynthesis: 6, 6
- Starch and sucrose metabolism: 5, 7
- Drug metabolism - other enzymes: 5, 8
- Galactose metabolism: 5, 4
- Selenocompound metabolism: 4, 8
- Vitamin B6 metabolism: 4, 2
- Alanine, aspartate and glutamate metabolism: 4, 3
- D-Glutamine and D-glutamate metabolism: 4, 4
- Arginine and proline metabolism: 4, 4
- Propanoate metabolism: 4, 4
- Steroid biosynthesis: 4, 1
- Folate biosynthesis: 4, 1
- Nitrogen metabolism: 3, 3
- Riboflavin metabolism: 3, 3
- One carbon pool by folate: 3, 4
- Thiamine metabolism: 3, 3
- Glycine, serine and threonine metabolism: 3, 3
- Aminobenzoate degradation: 3, 3
- Methane metabolism: 3, 3
- Pyruvate metabolism: 2, 2
- Lysine biosynthesis: 2, 4
- Aminoacyl-tRNA biosynthesis: 2, 3
- Streptomycin biosynthesis: 2, 3
- Glutathione metabolism: 2, 1
- Pentose and glucuronate interconversions: 2, 3
- Inositol phosphate metabolism: 2, 1
- Phenylalanine metabolism: 2, 2
- D-Alanine metabolism: 2, 2
- Sulfur metabolism: 2, 2
- Taurine and hypotaurine metabolism: 2, 2
- Chloroalkane and chloroalkene degradation: 1, 1
- molybdenum cofactor biosynthesis: 1, 2
- Fatty acid biosynthesis: 1, 2
- Histidine metabolism: 1, 1
- Phenylalanine, tyrosine and tryptophan biosynthesis: 1, 1
- Sphingolipid metabolism: 1, 1
- Steroid hormone biosynthesis: 1, 1
- Lipoic acid metabolism: 1, 1
- glycerol degradation V: 1, 1
- Styrene degradation: 1, 1
- Tryptophan metabolism: 1, 1
- Synthesis and degradation of ketone bodies: 1, 1
- Glyoxylate and dicarboxylate metabolism: 1, 2
- Glycerolipid metabolism: 1, 1
- cyanate degradation: 1, 1
- Fatty Acid Degradation: 1, 1
- Fatty acid elongation: 1, 1
- Carbon fixation in photosynthetic organisms: 1, 1
- C4 photosynthetic carbon assimilation cycle, NAD-ME type: 1, 0
- iron reduction and absorption: 1, 0

Biomass reaction Biomass Reaction: 0.4 Protein biosynthesis + 0.15 RNA transcription + 0.05 DNA replication + 0.05 Lipid + 0.2 Cofactor Pool + 20 H2O + 20 ATP => Biomass + 20 ADP + 20 Phosphate